Pathway: Sulfur relay system - Pseudoalteromonas sp. SM9913
KEGG pathway psm04122
Organism: Pseudoalteromonas sp. SM9913 (Prokaryotes > Bacteria > other Gammaproteobacteria > Pseudoalteromonas)
Derived from the reference map by orthology, which does not show that the pathway is active here.
Class: Genetic Information Processing > Folding, sorting and degradation

[Interactions and regulation (reference wiring, genes placed by orthology)]
  iscS/PSM_A1889 [iscS] activates sseA.
  iscS/PSM_A1889 [iscS] activates sirA.
  sirA activates PSM_A1656 [tusD].
  PSM_A1656 [tusD] activates PSM_A1657 [tusC] and PSM_A1659 [tusE].
  PSM_A1659 [tusE] activates mnmA by binding.
  iscS/PSM_A1889 [iscS] activates putative adenylyltransferase.
  PSM_A1658 [tusB] activates PSM_A1657 [tusC].
  iscS/PSM_A1889 [iscS] activates thiI.

[Genes]
  iscS (PSM_A0425): cysteine desulfurase (tRNA sulfurtransferase; RNA 4-thiouridine sulfurtransferase), PLP-dependent [K04487; EC 2.8.1.7]
  PSM_A1889: metallo-beta-lactamase superfamily protein [K04487; EC 2.8.1.7]
  sseA (PSM_A0352): 3-mercaptopyruvate sulfurtransferase [K01011; EC 2.8.1.1, 2.8.1.2]
  sirA (PSM_A0010): small ubiquitous RNA-binding protein [K04085; EC 2.8.1.-]
  PSM_A1658: conserved hypothetical protein [K07237]
  PSM_A1657: hypothetical protein [K07236]
  PSM_A1656: hypothetical protein [K07235; EC 2.8.1.-]
  PSM_A1659: anaerobic sulfite reductase subunit gamma [K11179; EC 2.8.1.-]
  mnmA (PSM_A1662): tRNA (5-methylaminomethyl-2-thiouridylate)-methyltransferase [K00566; EC 2.8.1.13]
  putative adenylyltransferase (PSM_A0375): thiamine biosynthesis protein [K21029; EC 2.7.7.80]
  thiI (PSM_A0806): thiamine biosynthesis protein ThiI [K03151; EC 2.8.1.4]
  PSM_A0372: putative ThiS protein [K03154]
